Lactobacillus casei strain P1 (Tjmoutinho/Lactobacillus): One carbon pool by folate
Organism: Lacticaseibacillus casei
11 reactions and 7 genes.
The model file names no subsystems; reactions are grouped by the subsystem or pathway that their identifiers have in BiGG, VMH, KEGG or MetaCyc, so a group may be only a fragment of its pathway.

1. 5-methyltetrahydrofolate:NADP+ oxidoreductase (rxn00910_c), EC 1.5.1.20
   NADP + 5-Methyltetrahydrofolate <=> NADPH + H+ + 5-10-Methylenetetrahydrofolate  (cytosol)
   Genes: 1582__SBML_DOTiSBML_DOT__peg_._1120

2. 5,10-methylenetetrahydrofolate:NADP+ oxidoreductase (rxn00907_c), EC 1.5.1.5
   NADP + 5-10-Methylenetetrahydrofolate <=> NADPH + 5-10-Methenyltetrahydrofolate  (cytosol)
   Genes: 1582__SBML_DOTiSBML_DOT__peg_._2295 and 1582__SBML_DOTiSBML_DOT__peg_._2295

3. 5,10-Methenyltetrahydrofolate 5-hydrolase(decyclizing) (rxn01211_c), EC 3.5.4.9
   H2O + 5-10-Methenyltetrahydrofolate <=> H+ + 10-Formyltetrahydrofolate  (cytosol)
   Genes: 1582__SBML_DOTiSBML_DOT__peg_._558 or (1582__SBML_DOTiSBML_DOT__peg_._2295 and 1582__SBML_DOTiSBML_DOT__peg_._2295)

4. Formate:tetrahydrofolate ligase (ADP-forming) (rxn00690_c), EC 6.3.4.3
   ATP + Formate + Tetrahydrofolate <=> ADP + Phosphate + 10-Formyltetrahydrofolate  (cytosol)
   Genes: 1582__SBML_DOTiSBML_DOT__peg_._558

5. rxn03005 (rxn03005_c), EC 2.1.2.2
   2 H+ + Tetrahydrofolate + N-Formyl-GAR <=> H2O + 5-10-Methenyltetrahydrofolate + GAR  (cytosol)
   Genes: 1582__SBML_DOTiSBML_DOT__peg_._2946

6. S-Aminomethyldihydrolipoylprotein:(6S)-tetrahydrofolate aminomethyltransferase (ammonia-forming) (rxn01652_c), EC 2.1.2.10
   H2O + 5-10-Methenyltetrahydrofolate <=> H+ + 5-Formyltetrahydrofolate  (cytosol)
   Genes: 1582__SBML_DOTiSBML_DOT__peg_._2946

7. 5-Formyltetrahydrofolate:L-glutamate N-formiminotransferase (rxn02283_c), EC 2.1.2.5
   L-Glutamate + 5-Formyltetrahydrofolate <=> H+ + Tetrahydrofolate + N-Formyl-L-glutamate  (cytosol)
   Genes: 1582__SBML_DOTiSBML_DOT__peg_._2308

8. 5,6,7,8-Tetrahydrofolate:NADP+ oxidoreductase (rxn00686_c), EC 1.5.1.3
   NADP + Tetrahydrofolate <=> NADPH + H+ + Dihydrofolate  (cytosol)
   Genes: 1582__SBML_DOTiSBML_DOT__peg_._336

9. Dihydrofolate:NADP+ oxidoreductase (rxn01602_c), EC 1.5.1.3
   NADP + Dihydrofolate <=> NADPH + H+ + Folate  (cytosol)
   Genes: 1582__SBML_DOTiSBML_DOT__peg_._336

10. 5-Formyltetrahydrofolate cyclo-ligase (ADP-forming) (rxn01653_c), EC 6.3.3.2
   ATP + 5-Formyltetrahydrofolate => ADP + Phosphate + 5-10-Methenyltetrahydrofolate  (cytosol)
   Genes: 1582__SBML_DOTiSBML_DOT__peg_._1245

11. 5-methyltetrahydrofolate:NAD+ oxidoreductase (rxn04954_c), EC 1.5.1.20
   NAD + 5-Methyltetrahydrofolate <=> NADH + H+ + 5-10-Methylenetetrahydrofolate  (cytosol)
   Genes: 1582__SBML_DOTiSBML_DOT__peg_._1120

Genes: 1582__SBML_DOTiSBML_DOT__peg_._1120, 1582__SBML_DOTiSBML_DOT__peg_._2295, 1582__SBML_DOTiSBML_DOT__peg_._2308, 1582__SBML_DOTiSBML_DOT__peg_._558, 1582__SBML_DOTiSBML_DOT__peg_._1245, 1582__SBML_DOTiSBML_DOT__peg_._2946, 1582__SBML_DOTiSBML_DOT__peg_._336